One subsystem of iCN718 strain model 470.2675, a genome-scale metabolic model of Acinetobacter baumannii strain 470.2675: 8 reactions and 10 genes.

1. Alanyl-tRNA synthetase, EC 6.1.1.7
   L-Alanine + ATP C10H12N5O13P3 + TRNA(Ala) ⇌ L-Alanyl-tRNA(Ala) + AMP C10H12N5O7P + Diphosphate  (cytosol)
   Genes: ABAYE2595

2. Aspartate racemase, EC 5.1.1.13
   D-Aspartate ⇌ L-Aspartate  (cytosol)
   Genes: ABAYE1354

3. Aspartate transaminase, EC 2.6.1.1
   2-Oxoglutarate + L-Aspartate ⇌ L-Glutamate + Oxaloacetate  (cytosol)
   Genes: ABAYE0951

4. Aspartyl-tRNA(Asn) amidotransferase, EC 6.3.5.6
   L-Aspartyl-tRNA(Asn) + ATP C10H12N5O13P3 + L-Glutamine + H2O ⇌ ADP C10H12N5O10P2 + L-Asparaginyl-tRNA(Asn) + L-Glutamate + H+ + Phosphate  (cytosol)
   Genes: gatB and ABAYE0698 and ABAYE0699

5. Aspartyl-tRNA synthetase, EC 6.1.1.12, 6.1.1.23
   L-Aspartate + ATP C10H12N5O13P3 + TRNA(Asp) → AMP C10H12N5O7P + L-Aspartyl-tRNA(Asp) + Diphosphate  (cytosol)
   Genes: ABAYE0588

6. Asparagine synthase (glutamine-hydrolysing), EC 6.3.5.4
   L-Aspartate + ATP C10H12N5O13P3 + L-Glutamine + H2O → AMP C10H12N5O7P + L-Asparagine + L-Glutamate + H+ + Diphosphate  (cytosol)

7. L-asparaginase, EC 3.5.1.1, 3.5.1.38, 3.5.5.4
   L-Asparagine + H2O → L-Aspartate + Ammonium  (cytosol)
   Genes: ABAYE3351 or ABAYE2188

8. Nalpha-(beta-alanyl)-L-histidine hydrolase IR
   L-Carnosine + H2O → Beta-Alanine + L-Histidine  (cytosol)
   Genes: ABAYE1209

Subsystem: Alanine and aspartate metabolism